De Novo Triacylglycerol Biosynthesis TG(i-15:0/18:3(9Z,12Z,15Z)/20:3(8Z,11Z,14Z)) (SMP0085699, PW086718)

Organism: Caenorhabditis elegans
Category: Metabolite Pathway / Metabolic

Description:
A triglyceride (TG, triacylglycerol, TAG, or triacylglyceride) is an ester derived from glycerol and three fatty acids. Triglycerides are the main constituents of body fat in humans and other animals, as well as vegetable fat (Wikipedia). De novo biosynthesis of triglycerides is also known as the phosphatidic acid pathway. All membrane-localized enzymes are coloured dark green in the image. First, dihydroxyacetone phosphate (or glycerone phosphate) from glycolysis is used by the cytoplasmic enzyme glycerol-3-phosphate dehydrogenase [NAD(+)] to synthesize sn-glycerol 3-phosphate. Second, the mitochondrial outer membrane enzyme glycerol-3-phosphate acyltransferase esterifies an acyl-group to the sn-1 position of sn-glycerol 3-phosphate to form 1-acyl-sn-glycerol 3-phosphate (lysophosphatidic acid or LPA). The next three steps are localized to the endoplasmic reticulum membrane. The enzyme 1-acyl-sn-glycerol-3-phosphate acyltransferase converts LPA into phosphatidic acid (1,2-diacyl-sn-glycerol 3-phosphate) by esterifying an acyl-group to the sn-2 position of the glycerol backbone. Next, phosphatidate phosphatase catalyzes the conversion of phosphatidic acid into diacylglycerol. Last, the enzyme diacylglycerol O-acyltransferase synthesizes triacylglycerol from diacylglycerol and a fatty acyl-CoA.

Reactions and transport:
1. NADH + Dihydroxyacetone phosphate + Hydrogen Ion => NAD + Glycerol 3-phosphate; enzyme: Glycerol-3-phosphate dehydrogenase [NAD(+)], cytoplasmic (gpdh-2)
2. Isopentadecanoyl-CoA + Glycerol 3-phosphate => Coenzyme A + LPA(i-15:0/0:0); enzyme: Probable glycerol-3-phosphate acyltransferase, mitochondrial (acl-6)
3. Transport: LPA(i-15:0/0:0) [Mitochondrial Outer Membrane] => LPA(i-15:0/0:0) [Endoplasmic Reticulum Membrane]
4. LPA(i-15:0/0:0) + alpha-Linolenoyl-CoA => Coenzyme A + PA(i-15:0/18:3(9Z,12Z,15Z)); enzyme: Putative 1-acyl-sn-glycerol-3-phosphate acyltransferase acl-1 (acl-1)
5. Water + PA(i-15:0/18:3(9Z,12Z,15Z)) => DG(i-15:0/18:3(9Z,12Z,15Z)/0:0) + Phosphate; enzyme: LiPIN (Mammalian lipodystrophy associated) homolog (lpin-1)
6. DG(i-15:0/18:3(9Z,12Z,15Z)/0:0) + Dihomo-gamma-Linolenoyl-CoA => Coenzyme A + TG(i-15:0/18:3(9Z,12Z,15Z)/20:3(8Z,11Z,14Z)); enzyme: O-acyltransferase (mboa-2)

Linked pathways:
Glycolysis via Dihydroxyacetone phosphate

Proteins:
Probable glycerol-3-phosphate dehydrogenase 2 (gpdh-2, P34517); O-acyltransferase (mboa-2, Q9NCE1); LiPIN (Mammalian lipodystrophy associated) homolog (lpin-1, Q9XXT5); Putative 1-acyl-sn-glycerol-3-phosphate acyltransferase acl-1 (acl-1, Q93841); Probable glycerol-3-phosphate acyltransferase, mitochondrial (acl-6, Q22949)

Metabolites:
Coenzyme A; DG(i-15:0/18:3(9Z,12Z,15Z)/0:0); Dihomo-gamma-Linolenoyl-CoA; Dihydroxyacetone phosphate; Glycerol 3-phosphate; Hydrogen Ion; Isopentadecanoyl-CoA; LPA(i-15:0/0:0); NAD; NADH; PA(i-15:0/18:3(9Z,12Z,15Z)); Phosphate; TG(i-15:0/18:3(9Z,12Z,15Z)/20:3(8Z,11Z,14Z)); Water; alpha-Linolenoyl-CoA

References:
PMID 8944226, PMID 28978773, PMID 26121959, PMID 7906398, PMID 9851916, PMID 11171173